Metabolic pathways - Candidatus Kinetoplastidibacterium blastocrithidiae TCC012E (part 2 of 4)
KEGG pathway kbt01100
Organism: Candidatus Kinetoplastidibacterium blastocrithidiae TCC012E (Prokaryotes > Bacteria > Betaproteobacteria > Kinetoplastidibacterium)
The steps and any description are KEGG's general ones. This genome's genes are matched to them by orthology.

Pyrimidine ribonucleotide biosynthesis, UMP => UDP/UTP,CDP/CTP (module M00052, complete in this genome):
(1) UMP <=> UDP. ATP + UMP <=> ADP + UDP (R00158, EC 2.7.4.22). Catalysed by uridylate kinase: BCUE_0559.
(2) UDP <=> UTP. ATP + UDP <=> ADP + UTP (R00156, EC 2.7.4.6). Catalysed by nucleoside-diphosphate kinase: BCUE_0648.
(3) UTP <=> CTP. ATP + UTP + Ammonia <=> ADP + Orthophosphate + CTP (R00571, EC 6.3.4.2). Catalysed by CTP synthase: BCUE_0708. Alternatively: ATP + UTP + L-Glutamine + H2O <=> ADP + Orthophosphate + CTP + L-Glutamate (R00573, EC 6.3.4.2). Catalysed by CTP synthase: BCUE_0708.
(4) CTP <=> CDP. ATP + CDP <=> ADP + CTP (R00570, EC 2.7.4.6). Catalysed by nucleoside-diphosphate kinase: BCUE_0648.

Pentose phosphate pathway, non-oxidative phase, fructose-6P => ribose-5P (module M00007, complete in this genome):
(1) D-Fructose 6-phosphate + D-Glyceraldehyde 3-phosphate <=> D-Erythrose 4-phosphate + D-Xylulose 5-phosphate (R01067, EC 2.2.1.1). Catalysed by transketolase: BCUE_0350.
(2) D-Erythrose 4-phosphate + D-Fructose 6-phosphate <=> Sedoheptulose 7-phosphate + D-Glyceraldehyde 3-phosphate. Sedoheptulose 7-phosphate + D-Glyceraldehyde 3-phosphate <=> D-Erythrose 4-phosphate + D-Fructose 6-phosphate (R08575, EC 2.2.1.2). Catalysed by transaldolase: BCUE_0367.
(3) Sedoheptulose 7-phosphate + D-Glyceraldehyde 3-phosphate <=> D-Ribose 5-phosphate + D-Xylulose 5-phosphate (R01641, EC 2.2.1.1). Catalysed by transketolase: BCUE_0350.
(4) D-Xylulose 5-phosphate <=> D-Ribulose 5-phosphate. D-Ribulose 5-phosphate <=> D-Xylulose 5-phosphate (R01529, EC 5.1.3.1). Catalysed by ribulose-phosphate 3-epimerase: BCUE_0255.
(5) D-Ribulose 5-phosphate <=> D-Ribose 5-phosphate. D-Ribose 5-phosphate <=> D-Ribulose 5-phosphate (R01056, EC 5.3.1.6). Catalysed by ribose 5-phosphate isomerase A: BCUE_0424.

Coenzyme A biosynthesis, pantothenate => CoA (module M00120, complete in this genome):
(1) Pantothenate <=> D-4'-Phosphopantothenate. ATP + Pantothenate <=> ADP + D-4'-Phosphopantothenate (R03018, EC 2.7.1.33). Catalysed by type III pantothenate kinase: BCUE_0131.
(2) D-4'-Phosphopantothenate <=> (R)-4'-Phosphopantothenoyl-L-cysteine. CTP + D-4'-Phosphopantothenate + L-Cysteine <=> CMP + Diphosphate + (R)-4'-Phosphopantothenoyl-L-cysteine (R04231, EC 6.3.2.5). Catalysed by phosphopantothenoylcysteine decarboxylase / phosphopantothenate---cysteine ligase: BCUE_0463.
(3) (R)-4'-Phosphopantothenoyl-L-cysteine <=> Pantetheine 4'-phosphate. (R)-4'-Phosphopantothenoyl-L-cysteine <=> Pantetheine 4'-phosphate + CO2 (R03269, EC 4.1.1.36). Catalysed by phosphopantothenoylcysteine decarboxylase / phosphopantothenate---cysteine ligase: BCUE_0463.
(4) Pantetheine 4'-phosphate <=> Dephospho-CoA. ATP + Pantetheine 4'-phosphate <=> Diphosphate + Dephospho-CoA (R03035, EC 2.7.7.3). Catalysed by pantetheine-phosphate adenylyltransferase: BCUE_0324.
(5) Dephospho-CoA <=> CoA. ATP + Dephospho-CoA <=> ADP + CoA (R00130, EC 2.7.1.24). Catalysed by dephospho-CoA kinase: BCUE_0286.

Adenine ribonucleotide biosynthesis, IMP => ADP,ATP (module M00049, complete in this genome):
(1) IMP <=> N6-(1,2-Dicarboxyethyl)-AMP. GTP + IMP + L-Aspartate <=> GDP + Orthophosphate + N6-(1,2-Dicarboxyethyl)-AMP (R01135, EC 6.3.4.4). Catalysed by adenylosuccinate synthase: BCUE_0635.
(2) N6-(1,2-Dicarboxyethyl)-AMP <=> AMP. N6-(1,2-Dicarboxyethyl)-AMP <=> Fumarate + AMP (R01083, EC 4.3.2.2). Catalysed by adenylosuccinate lyase: BCUE_0606.
(3) AMP <=> ADP. ATP + AMP <=> 2 ADP (R00127, EC 2.7.4.3). Catalysed by adenylate kinase: BCUE_0518.
(4) ADP <=> ATP. ATP + NDP <=> ADP + Nucleoside triphosphate (R00331, EC 2.7.4.6). Catalysed by nucleoside-diphosphate kinase: BCUE_0648.

CMP-KDO biosynthesis, ribulose-5P => CMP-KDO (module M00063, complete in this genome):
(1) D-Ribulose 5-phosphate <=> D-Arabinose 5-phosphate. D-Arabinose 5-phosphate <=> D-Ribulose 5-phosphate (R01530, EC 5.3.1.13). Catalysed by arabinose-5-phosphate isomerase: BCUE_0081.
(2) D-Arabinose 5-phosphate <=> 3-Deoxy-D-manno-octulosonate 8-phosphate. 3-Deoxy-D-manno-octulosonate 8-phosphate + Orthophosphate <=> Phosphoenolpyruvate + D-Arabinose 5-phosphate + H2O (R03254, EC 2.5.1.55). Catalysed by 2-dehydro-3-deoxyphosphooctonate aldolase (KDO 8-P synthase): BCUE_0707.
(3) 3-Deoxy-D-manno-octulosonate 8-phosphate <=> 3-Deoxy-D-manno-octulosonate. 3-Deoxy-D-manno-octulosonate 8-phosphate + H2O <=> 3-Deoxy-D-manno-octulosonate + Orthophosphate (R03350, EC 3.1.3.45). Catalysed by 3-deoxy-D-manno-octulosonate 8-phosphate phosphatase (KDO 8-P phosphatase): BCUE_0082.
(4) 3-Deoxy-D-manno-octulosonate <=> CMP-3-deoxy-D-manno-octulosonate. CTP + 3-Deoxy-D-manno-octulosonate <=> Diphosphate + CMP-3-deoxy-D-manno-octulosonate (R03351, EC 2.7.7.38). Catalysed by 3-deoxy-manno-octulosonate cytidylyltransferase (CMP-KDO synthetase): BCUE_0519.

Leucine biosynthesis, 2-oxoisovalerate => 2-oxoisocaproate (module M00432, complete in this genome):
(1) 3-Methyl-2-oxobutanoic acid + Acetyl-CoA <=> alpha-Isopropylmalate. alpha-Isopropylmalate + CoA <=> Acetyl-CoA + 3-Methyl-2-oxobutanoic acid + H2O (R01213, EC 2.3.3.13). Catalysed by 2-isopropylmalate synthase: BCUE_0218.
(2) alpha-Isopropylmalate => (2R,3S)-3-Isopropylmalate. alpha-Isopropylmalate <=> 2-Isopropylmaleate + H2O (R03968, EC 4.2.1.33). Catalysed by 3-isopropylmalate/(R)-2-methylmalate dehydratase large subunit: BCUE_0451; 3-isopropylmalate/(R)-2-methylmalate dehydratase small subunit: BCUE_0452. Then: (2R,3S)-3-Isopropylmalate <=> 2-Isopropylmaleate + H2O (R04001, EC 4.2.1.33). Catalysed by 3-isopropylmalate/(R)-2-methylmalate dehydratase large subunit: BCUE_0451; 3-isopropylmalate/(R)-2-methylmalate dehydratase small subunit: BCUE_0452.
(3) (2R,3S)-3-Isopropylmalate <=> 4-Methyl-2-oxopentanoate. (2R,3S)-3-Isopropylmalate + NAD+ <=> (2S)-2-Isopropyl-3-oxosuccinate + NADH + H+ (R04426, EC 1.1.1.85). Catalysed by 3-isopropylmalate dehydrogenase: BCUE_0453. Then: 4-Methyl-2-oxopentanoate + CO2 <=> (2S)-2-Isopropyl-3-oxosuccinate (R01652). Non-enzymatic.

Fatty acid biosynthesis, initiation (module M00082, complete in this genome):
(1) Acetyl-CoA <=> Malonyl-CoA. ATP + Acetyl-CoA + HCO3- <=> ADP + Orthophosphate + Malonyl-CoA (R00742, EC 6.4.1.2). Catalysed by acetyl-CoA carboxylase, biotin carboxylase subunit: BCUE_0038; acetyl-CoA carboxylase carboxyl transferase subunit alpha: BCUE_0396; acetyl-CoA carboxylase carboxyl transferase subunit beta: BCUE_0741; acetyl-CoA carboxylase biotin carboxyl carrier protein: BCUE_0039.
(2) Malonyl-CoA <=> Malonyl-[acyl-carrier protein]. Malonyl-CoA + Acyl-carrier protein <=> CoA + Malonyl-[acyl-carrier protein] (R01626, EC 2.3.1.39). Catalysed by [acyl-carrier-protein] S-malonyltransferase: BCUE_0730.
(3) From the substrate of step 1: Acetyl-CoA <=> Acetyl-[acyl-carrier protein]. Reaction R01624. No gene is listed for this step.
(4) Acetyl-[acyl-carrier protein] + Malonyl-[acyl-carrier protein] <=> Acetoacetyl-[acp]. Reaction R04355 (BCUE_0726), as in step 1 of module M00083.
Alternative to steps 3-4: Acetyl-CoA + Malonyl-[acyl-carrier protein] <=> Acetoacetyl-[acp]. Acetyl-CoA + Malonyl-[acyl-carrier protein] <=> Acetoacetyl-[acp] + CoA + CO2 (R10707, EC 2.3.1.180). Catalysed by 3-oxoacyl-[acyl-carrier-protein] synthase III: BCUE_0731.

Phenylalanine biosynthesis, chorismate => phenylpyruvate => phenylalanine (module M00024, complete in this genome):
(1) Chorismate <=> Prephenate (R01715, EC 5.4.99.5). Catalysed by chorismate mutase / prephenate dehydratase: BCUE_0691.
(2) Prephenate <=> Phenylpyruvate. Prephenate <=> Phenylpyruvate + H2O + CO2 (R01373, EC 4.2.1.51). Catalysed by chorismate mutase / prephenate dehydratase: BCUE_0691.
(3) Phenylpyruvate <=> L-Phenylalanine. L-Phenylalanine + 2-Oxoglutarate <=> Phenylpyruvate + L-Glutamate (R00694, EC 2.6.1.57, 2.6.1.9). Catalysed by histidinol-phosphate aminotransferase: BCUE_0231, BCUE_0690; aromatic-amino-acid transaminase: BCUE_0479.

Tyrosine biosynthesis, chorismate => HPP => tyrosine (module M00025, complete in this genome):
(1) Chorismate <=> Prephenate. Reaction R01715 (BCUE_0691), as in step 1 of module M00024.
(2) Prephenate <=> 3-(4-Hydroxyphenyl)pyruvate. Prephenate + NAD+ <=> 3-(4-Hydroxyphenyl)pyruvate + CO2 + NADH + H+ (R01728, EC 1.3.1.12). Catalysed by prephenate dehydrogenase: BCUE_0689.
(3) 3-(4-Hydroxyphenyl)pyruvate <=> L-Tyrosine. L-Tyrosine + 2-Oxoglutarate <=> 3-(4-Hydroxyphenyl)pyruvate + L-Glutamate (R00734, EC 2.6.1.57, 2.6.1.9). Catalysed by histidinol-phosphate aminotransferase: BCUE_0231, BCUE_0690; aromatic-amino-acid transaminase: BCUE_0479.

Glutathione biosynthesis, glutamate => glutathione (module M00118, complete in this genome):
(1) L-Glutamate <=> gamma-L-Glutamyl-L-cysteine. ATP + L-Glutamate + L-Cysteine <=> ADP + Orthophosphate + gamma-L-Glutamyl-L-cysteine (R00894, EC 6.3.2.2). Catalysed by glutamate---cysteine ligase: BCUE_0279.
(2) gamma-L-Glutamyl-L-cysteine <=> Glutathione. ATP + gamma-L-Glutamyl-L-cysteine + Glycine <=> ADP + Orthophosphate + Glutathione (R00497, EC 6.3.2.3). Catalysed by glutathione synthase: BCUE_0459.

Tetrahydrofolate biosynthesis, GTP => THF (module M00126, partly present):
(1) GTP <=> Formamidopyrimidine nucleoside triphosphate. Reaction R00428 (BCUE_0625), as in step 1 of module M00988.
(2) Formamidopyrimidine nucleoside triphosphate <=> 2,5-Diaminopyrimidine nucleoside triphosphate. Reaction R05046 (BCUE_0625), as in step 2 of module M00988.
(3) 2,5-Diaminopyrimidine nucleoside triphosphate <=> 2,5-Diamino-6-(5'-triphosphoryl-3',4'-trihydroxy-2'-oxopentyl)-amino-4-oxopyrimidine. Reaction R05048 (BCUE_0625), as in step 3 of module M00988.
(4) 2,5-Diamino-6-(5'-triphosphoryl-3',4'-trihydroxy-2'-oxopentyl)-amino-4-oxopyrimidine <=> 7,8-Dihydroneopterin 3'-triphosphate. Reaction R04639 (BCUE_0625), as in step 4 of module M00988.
(5) 7,8-Dihydroneopterin 3'-triphosphate <=> Dihydroneopterin phosphate. Reaction R04638. No gene is listed for this step.
(6) Dihydroneopterin phosphate <=> 7,8-Dihydroneopterin. Reaction R04621. No gene is listed for this step.
(7) 7,8-Dihydroneopterin <=> 6-(Hydroxymethyl)-7,8-dihydropterin. 7,8-Dihydroneopterin <=> Glycolaldehyde + 6-(Hydroxymethyl)-7,8-dihydropterin (R03504, EC 4.1.2.25). Catalysed by 7,8-dihydroneopterin aldolase/epimerase/oxygenase: BCUE_0260.
(8) 6-(Hydroxymethyl)-7,8-dihydropterin <=> 6-Hydroxymethyl-7,8-dihydropterin diphosphate. ATP + 6-(Hydroxymethyl)-7,8-dihydropterin <=> AMP + 6-Hydroxymethyl-7,8-dihydropterin diphosphate (R03503, EC 2.7.6.3). Catalysed by 2-amino-4-hydroxy-6-hydroxymethyldihydropteridine diphosphokinase: BCUE_0856.
(9) From the product of step 7: 6-(Hydroxymethyl)-7,8-dihydropterin <=> Dihydropteroate. 6-(Hydroxymethyl)-7,8-dihydropterin + 4-Aminobenzoate <=> Dihydropteroate + H2O (R03066, EC 2.5.1.15). Catalysed by dihydropteroate synthase: BCUE_0377.
(10) From the product of step 8: 6-Hydroxymethyl-7,8-dihydropterin diphosphate <=> Dihydropteroate. 6-Hydroxymethyl-7,8-dihydropterin diphosphate + 4-Aminobenzoate <=> Diphosphate + Dihydropteroate (R03067, EC 2.5.1.15). Catalysed by dihydropteroate synthase: BCUE_0377.
(11) Dihydropteroate <=> Dihydrofolate. ATP + Dihydropteroate + L-Glutamate <=> ADP + Orthophosphate + Dihydrofolate (R02237, EC 6.3.2.12, 6.3.2.17). Catalysed by dihydrofolate synthase / folylpolyglutamate synthase: BCUE_0549.
(12) Dihydrofolate <=> Tetrahydrofolate. Tetrahydrofolate + NAD+ <=> Dihydrofolate + NADH + H+ (R00936, EC 1.5.1.3). Catalysed by dihydrofolate reductase: BCUE_0311. Alternatively: Tetrahydrofolate + NADP+ <=> Dihydrofolate + NADPH + H+ (R00939, EC 1.5.1.3). Catalysed by dihydrofolate reductase: BCUE_0311.

Reductive pentose phosphate cycle (Calvin cycle) (module M00165, partly present):
(1) CO2 + D-Ribulose 1,5-bisphosphate <=> 3-Phospho-D-glycerate. Reaction R00024. No gene is listed for this step.
(2) 3-Phospho-D-glycerate <=> 3-Phospho-D-glyceroyl phosphate. ATP + 3-Phospho-D-glycerate <=> ADP + 3-Phospho-D-glyceroyl phosphate (R01512, EC 2.7.2.3). Catalysed by phosphoglycerate kinase: BCUE_0352.
(3) 3-Phospho-D-glyceroyl phosphate <=> D-Glyceraldehyde 3-phosphate. D-Glyceraldehyde 3-phosphate + Orthophosphate + NAD+ <=> 3-Phospho-D-glyceroyl phosphate + NADH + H+ (R01061, EC 1.2.1.12). Catalysed by glyceraldehyde 3-phosphate dehydrogenase (phosphorylating): BCUE_0351.
(4) D-Glyceraldehyde 3-phosphate <=> Glycerone phosphate (R01015, EC 5.3.1.1). Catalysed by triosephosphate isomerase (TIM): BCUE_0783.
(5) D-Glyceraldehyde 3-phosphate + Glycerone phosphate <=> D-Fructose 1,6-bisphosphate. D-Fructose 1,6-bisphosphate <=> Glycerone phosphate + D-Glyceraldehyde 3-phosphate (R01068, EC 4.1.2.13). Catalysed by fructose-bisphosphate aldolase, class II: BCUE_0355.
(6) D-Fructose 1,6-bisphosphate <=> D-Fructose 6-phosphate. D-Fructose 1,6-bisphosphate + H2O <=> D-Fructose 6-phosphate + Orthophosphate (R00762, EC 3.1.3.11). Catalysed by fructose-1,6-bisphosphatase I: BCUE_0614.
(7) D-Fructose 6-phosphate + D-Glyceraldehyde 3-phosphate <=> D-Erythrose 4-phosphate + D-Xylulose 5-phosphate. Reaction R01067 (BCUE_0350), as in step 1 of module M00007.
(8) D-Erythrose 4-phosphate + Glycerone phosphate <=> Sedoheptulose 1,7-bisphosphate. Sedoheptulose 1,7-bisphosphate <=> Glycerone phosphate + D-Erythrose 4-phosphate (R01829, EC 4.1.2.13). Catalysed by fructose-bisphosphate aldolase, class II: BCUE_0355.
(9) From the product of step 7: D-Erythrose 4-phosphate + D-Fructose 6-phosphate <=> Sedoheptulose 7-phosphate + D-Glyceraldehyde 3-phosphate. Reaction R08575 (BCUE_0367), as in step 2 of module M00007.
(10) From the product of step 8: Sedoheptulose 1,7-bisphosphate <=> Sedoheptulose 7-phosphate. Reaction R01845. No gene is listed for this step.
(11) Sedoheptulose 7-phosphate + D-Glyceraldehyde 3-phosphate <=> D-Ribose 5-phosphate + D-Xylulose 5-phosphate. Reaction R01641 (BCUE_0350), as in step 3 of module M00007.
(12) D-Ribose 5-phosphate <=> D-Ribulose 5-phosphate. Reaction R01056 (BCUE_0424), as in step 5 of module M00007.
(13) From the product of step 11: D-Xylulose 5-phosphate <=> D-Ribulose 5-phosphate. Reaction R01529 (BCUE_0255), as in step 4 of module M00007.
(14) D-Ribulose 5-phosphate <=> D-Ribulose 1,5-bisphosphate. Reaction R01523. No gene is listed for this step.

Valine/isoleucine biosynthesis, pyruvate => valine / 2-oxobutanoate => isoleucine (module M00019, partly present):
(1) Pyruvate <=> (S)-2-Acetolactate. (S)-2-Acetolactate + CO2 <=> 2 Pyruvate (R00226, EC 2.2.1.6). Catalysed by acetolactate synthase I/II/III large subunit: BCUE_0790; acetolactate synthase I/III small subunit: BCUE_0789.
(2) (S)-2-Acetolactate <=> 3-Hydroxy-3-methyl-2-oxobutanoic acid (R05071, EC 1.1.1.86). Catalysed by ketol-acid reductoisomerase: BCUE_0788.
(3) 3-Hydroxy-3-methyl-2-oxobutanoic acid => (R)-2,3-Dihydroxy-3-methylbutanoate. (R)-2,3-Dihydroxy-3-methylbutanoate + NADP+ <=> 3-Hydroxy-3-methyl-2-oxobutanoic acid + NADPH + H+ (R04440, EC 1.1.1.86). Catalysed by ketol-acid reductoisomerase: BCUE_0788.
Alternative to steps 2-3: (S)-2-Acetolactate => (R)-2,3-Dihydroxy-3-methylbutanoate. (R)-2,3-Dihydroxy-3-methylbutanoate + NADP+ <=> (S)-2-Acetolactate + NADPH + H+ (R04439, EC 1.1.1.86). Catalysed by ketol-acid reductoisomerase: BCUE_0788.
(4) (R)-2,3-Dihydroxy-3-methylbutanoate <=> 3-Methyl-2-oxobutanoic acid. (R)-2,3-Dihydroxy-3-methylbutanoate <=> 3-Methyl-2-oxobutanoic acid + H2O (R04441, EC 4.2.1.9). Catalysed by dihydroxy-acid dehydratase: BCUE_0298.
(5) 3-Methyl-2-oxobutanoic acid <=> L-Valine. Reaction R01214. No gene is listed for this step.
(6) New starting compound: 2-Oxobutanoate <=> (S)-2-Aceto-2-hydroxybutanoate. Pyruvate + 2-Oxobutanoate <=> (S)-2-Aceto-2-hydroxybutanoate + CO2 (R08648, EC 2.2.1.6). Catalysed by acetolactate synthase I/II/III large subunit: BCUE_0790; acetolactate synthase I/III small subunit: BCUE_0789.
(7) (S)-2-Aceto-2-hydroxybutanoate <=> (R)-3-Hydroxy-3-methyl-2-oxopentanoate (R05069, EC 1.1.1.86). Catalysed by ketol-acid reductoisomerase: BCUE_0788.
(8) (R)-3-Hydroxy-3-methyl-2-oxopentanoate => (R)-2,3-Dihydroxy-3-methylpentanoate. (R)-2,3-Dihydroxy-3-methylpentanoate + NADP+ <=> (R)-3-Hydroxy-3-methyl-2-oxopentanoate + NADPH + H+ (R05068, EC 1.1.1.86). Catalysed by ketol-acid reductoisomerase: BCUE_0788.
(9) (R)-2,3-Dihydroxy-3-methylpentanoate <=> (S)-3-Methyl-2-oxopentanoic acid. (R)-2,3-Dihydroxy-3-methylpentanoate <=> (S)-3-Methyl-2-oxopentanoic acid + H2O (R05070, EC 4.2.1.9). Catalysed by dihydroxy-acid dehydratase: BCUE_0298.
(10) (S)-3-Methyl-2-oxopentanoic acid <=> L-Isoleucine. Reaction R02199. No gene is listed for this step.

Histidine biosynthesis, PRPP => histidine (module M00026, partly present):
(1) 5-Phospho-alpha-D-ribose 1-diphosphate <=> 1-(5-Phospho-D-ribosyl)-ATP. 1-(5-Phospho-D-ribosyl)-ATP + Diphosphate <=> ATP + 5-Phospho-alpha-D-ribose 1-diphosphate (R01071, EC 2.4.2.17). Catalysed by ATP phosphoribosyltransferase: BCUE_0233; ATP phosphoribosyltransferase regulatory subunit: BCUE_0636.
(2) 1-(5-Phospho-D-ribosyl)-ATP <=> Phosphoribosyl-AMP. 1-(5-Phospho-D-ribosyl)-ATP + H2O <=> Phosphoribosyl-AMP + Diphosphate (R04035, EC 3.6.1.31). Catalysed by phosphoribosyl-ATP pyrophosphohydrolase: BCUE_0225.
(3) Phosphoribosyl-AMP <=> 5-(5-Phospho-D-ribosylaminoformimino)-1-(5-phosphoribosyl)-imidazole-4-carboxamide. Phosphoribosyl-AMP + H2O <=> 5-(5-Phospho-D-ribosylaminoformimino)-1-(5-phosphoribosyl)-imidazole-4-carboxamide (R04037, EC 3.5.4.19). Catalysed by phosphoribosyl-AMP cyclohydrolase: BCUE_0226.
(4) 5-(5-Phospho-D-ribosylaminoformimino)-1-(5-phosphoribosyl)-imidazole-4-carboxamide <=> N-(5'-Phospho-D-1'-ribulosylformimino)-5-amino-1-(5''-phospho-D-ribosyl)-4-imidazolecarboxamide (R04640, EC 5.3.1.16). Catalysed by phosphoribosylformimino-5-aminoimidazole carboxamide ribotide isomerase: BCUE_0228.
(5) N-(5'-Phospho-D-1'-ribulosylformimino)-5-amino-1-(5''-phospho-D-ribosyl)-4-imidazolecarboxamide <=> D-erythro-1-(Imidazol-4-yl)glycerol 3-phosphate. N-(5'-Phospho-D-1'-ribulosylformimino)-5-amino-1-(5''-phospho-D-ribosyl)-4-imidazolecarboxamide + L-Glutamine <=> D-erythro-1-(Imidazol-4-yl)glycerol 3-phosphate + 1-(5'-Phosphoribosyl)-5-amino-4-imidazolecarboxamide + L-Glutamate (R04558, EC 4.3.2.10). Catalysed by imidazole glycerol-phosphate synthase subunit HisF: BCUE_0227; imidazole glycerol-phosphate synthase subunit HisH: BCUE_0229.
(6) D-erythro-1-(Imidazol-4-yl)glycerol 3-phosphate <=> 3-(Imidazol-4-yl)-2-oxopropyl phosphate. D-erythro-1-(Imidazol-4-yl)glycerol 3-phosphate <=> 3-(Imidazol-4-yl)-2-oxopropyl phosphate + H2O (R03457, EC 4.2.1.19). Catalysed by imidazoleglycerol-phosphate dehydratase: BCUE_0230.
(7) 3-(Imidazol-4-yl)-2-oxopropyl phosphate <=> L-Histidinol phosphate. L-Histidinol phosphate + 2-Oxoglutarate <=> 3-(Imidazol-4-yl)-2-oxopropyl phosphate + L-Glutamate (R03243, EC 2.6.1.9). Catalysed by histidinol-phosphate aminotransferase: BCUE_0231, BCUE_0690.
(8) L-Histidinol phosphate <=> L-Histidinol. Reaction R03013. No gene is listed for this step.
(9) L-Histidinol <=> L-Histidinal. L-Histidinol + NAD+ <=> L-Histidinal + NADH + H+ (R03012, EC 1.1.1.23). Catalysed by histidinol dehydrogenase: BCUE_0232.
(10) L-Histidinal <=> L-Histidine. L-Histidinal + H2O + NAD+ <=> L-Histidine + NADH + H+ (R01163, EC 1.1.1.23). Catalysed by histidinol dehydrogenase: BCUE_0232.

KDO2-lipid A biosynthesis, Raetz pathway, LpxL-LpxM type (module M00060, partly present):
(1) UDP-N-acetyl-alpha-D-glucosamine <=> UDP-3-O-(3-hydroxytetradecanoyl)-N-acetylglucosamine. (3R)-3-Hydroxytetradecanoyl-[acyl-carrier protein] + UDP-N-acetyl-alpha-D-glucosamine <=> Acyl-carrier protein + UDP-3-O-(3-hydroxytetradecanoyl)-N-acetylglucosamine (R04567, EC 2.3.1.129). Catalysed by UDP-N-acetylglucosamine acyltransferase: BCUE_0568.
(2) UDP-3-O-(3-hydroxytetradecanoyl)-N-acetylglucosamine <=> UDP-3-O-(3-hydroxytetradecanoyl)-D-glucosamine. UDP-3-O-(3-hydroxytetradecanoyl)-N-acetylglucosamine + H2O <=> UDP-3-O-(3-hydroxytetradecanoyl)-D-glucosamine + Acetate (R04587, EC 3.5.1.108). Catalysed by UDP-3-O-[3-hydroxymyristoyl] N-acetylglucosamine deacetylase: BCUE_0862.
(3) UDP-3-O-(3-hydroxytetradecanoyl)-D-glucosamine <=> UDP-2,3-bis(3-hydroxytetradecanoyl)glucosamine. UDP-3-O-(3-hydroxytetradecanoyl)-D-glucosamine + (3R)-3-Hydroxytetradecanoyl-[acyl-carrier protein] <=> UDP-2,3-bis(3-hydroxytetradecanoyl)glucosamine + Acyl-carrier protein (R04550, EC 2.3.1.191). Catalysed by UDP-3-O-[3-hydroxymyristoyl] glucosamine N-acyltransferase: BCUE_0566.
(4) UDP-2,3-bis(3-hydroxytetradecanoyl)glucosamine <=> Lipid X. UDP-2,3-bis(3-hydroxytetradecanoyl)glucosamine + H2O <=> UMP + Lipid X (R04549, EC 3.6.1.54). Catalysed by UDP-2,3-diacylglucosamine hydrolase: BCUE_0389.
(5) UDP-2,3-bis(3-hydroxytetradecanoyl)glucosamine + Lipid X <=> Lipid A disaccharide. UDP-2,3-bis(3-hydroxytetradecanoyl)glucosamine + Lipid X <=> UDP + Lipid A disaccharide (R04606, EC 2.4.1.182). Catalysed by lipid-A-disaccharide synthase: BCUE_0569.
(6) Lipid A disaccharide <=> 2,3,2'3'-Tetrakis(3-hydroxytetradecanoyl)-D-glucosaminyl-1,6-beta-D-glucosamine 1,4'-bisphosphate. ATP + Lipid A disaccharide <=> ADP + 2,3,2'3'-Tetrakis(3-hydroxytetradecanoyl)-D-glucosaminyl-1,6-beta-D-glucosamine 1,4'-bisphosphate (R04657, EC 2.7.1.130). Catalysed by tetraacyldisaccharide 4'-kinase: BCUE_0521.
(7) 2,3,2'3'-Tetrakis(3-hydroxytetradecanoyl)-D-glucosaminyl-1,6-beta-D-glucosamine 1,4'-bisphosphate <=> 3-Deoxy-D-manno-octulosonyl-lipid IV(A). 2,3,2'3'-Tetrakis(3-hydroxytetradecanoyl)-D-glucosaminyl-1,6-beta-D-glucosamine 1,4'-bisphosphate + CMP-3-deoxy-D-manno-octulosonate <=> 3-Deoxy-D-manno-octulosonyl-lipid IV(A) + CMP (R04658, EC 2.4.99.12). Catalysed by 3-deoxy-D-manno-octulosonic-acid transferase: BCUE_0132.
(8) 3-Deoxy-D-manno-octulosonyl-lipid IV(A) <=> KDO2-lipid IVA. 3-Deoxy-D-manno-octulosonyl-lipid IV(A) + CMP-3-deoxy-D-manno-octulosonate <=> KDO2-lipid IVA + CMP (R05074, EC 2.4.99.13). Catalysed by 3-deoxy-D-manno-octulosonic-acid transferase: BCUE_0132.
(9) KDO2-lipid IVA <=> Lauroyl-KDO2-lipid IV(A). Dodecanoyl-[acyl-carrier protein] + KDO2-lipid IVA <=> Lauroyl-KDO2-lipid IV(A) + Acyl-carrier protein (R05146, EC 2.3.1.241). Catalysed by Kdo2-lipid IVA lauroyltransferase/acyltransferase: BCUE_0117.
(10) Lauroyl-KDO2-lipid IV(A) <=> KDO2-lipid A. Reaction R05075. No gene is listed for this step.

Pimeloyl-ACP biosynthesis, BioC-BioH pathway, malonyl-ACP => pimeloyl-ACP (module M00572, partly present):
(1) Malonyl-[acyl-carrier protein] <=> Malonyl-[acp] methyl ester. S-Adenosyl-L-methionine + Malonyl-[acyl-carrier protein] <=> S-Adenosyl-L-homocysteine + Malonyl-[acp] methyl ester (R09543, EC 2.1.1.197). Catalysed by malonyl-CoA O-methyltransferase: BCUE_0067.
(2) Malonyl-[acp] methyl ester <=> 3-Ketoglutaryl-[acp] methyl ester. Malonyl-[acp] methyl ester + Malonyl-[acyl-carrier protein] <=> 3-Ketoglutaryl-[acp] methyl ester + CO2 + Acyl-carrier protein (R10115, EC 2.3.1.179). Catalysed by 3-oxoacyl-[acyl-carrier-protein] synthase II: BCUE_0726.
(3) 3-Ketoglutaryl-[acp] methyl ester <=> 3-Hydroxyglutaryl-[acp] methyl ester. 3-Ketoglutaryl-[acp] methyl ester + NADPH + H+ <=> 3-Hydroxyglutaryl-[acp] methyl ester + NADP+ (R10116, EC 1.1.1.100). Catalysed by 3-oxoacyl-[acyl-carrier protein] reductase: BCUE_0729.
(4) 3-Hydroxyglutaryl-[acp] methyl ester <=> Enoylglutaryl-[acp] methyl ester. 3-Hydroxyglutaryl-[acp] methyl ester <=> Enoylglutaryl-[acp] methyl ester + H2O (R10117, EC 4.2.1.59). Catalysed by 3-hydroxyacyl-[acyl-carrier-protein] dehydratase: BCUE_0567.
(5) Enoylglutaryl-[acp] methyl ester <=> Glutaryl-[acp] methyl ester. Enoylglutaryl-[acp] methyl ester + NADPH + H+ <=> Glutaryl-[acp] methyl ester + NADP+ (R10118, EC 1.3.1.10). Catalysed by enoyl-[acyl-carrier protein] reductase I: BCUE_0019.
(6) Glutaryl-[acp] methyl ester <=> 3-Ketopimeloyl-[acp] methyl ester. Glutaryl-[acp] methyl ester + Malonyl-[acyl-carrier protein] <=> 3-Ketopimeloyl-[acp] methyl ester + CO2 + Acyl-carrier protein (R10119, EC 2.3.1.179). Catalysed by 3-oxoacyl-[acyl-carrier-protein] synthase II: BCUE_0726.
(7) 3-Ketopimeloyl-[acp] methyl ester <=> 3-Hydroxypimeloyl-[acp] methyl ester. 3-Ketopimeloyl-[acp] methyl ester + NADPH + H+ <=> 3-Hydroxypimeloyl-[acp] methyl ester + NADP+ (R10120, EC 1.1.1.100). Catalysed by 3-oxoacyl-[acyl-carrier protein] reductase: BCUE_0729.
(8) 3-Hydroxypimeloyl-[acp] methyl ester <=> Enoylpimeloyl-[acp] methyl ester. 3-Hydroxypimeloyl-[acp] methyl ester <=> Enoylpimeloyl-[acp] methyl ester + H2O (R10121, EC 4.2.1.59). Catalysed by 3-hydroxyacyl-[acyl-carrier-protein] dehydratase: BCUE_0567.
(9) Enoylpimeloyl-[acp] methyl ester <=> Pimeloyl-[acyl-carrier protein] methyl ester. Enoylpimeloyl-[acp] methyl ester + NADPH + H+ <=> Pimeloyl-[acyl-carrier protein] methyl ester + NADP+ (R10122, EC 1.3.1.10). Catalysed by enoyl-[acyl-carrier protein] reductase I: BCUE_0019.
(10) Pimeloyl-[acyl-carrier protein] methyl ester <=> Pimeloyl-[acyl-carrier protein]. Reaction R09725. No gene is listed for this step.

Riboflavin biosynthesis, plants and bacteria, GTP => riboflavin/FMN/FAD (module M00125, partly present):
(1) GTP <=> 2,5-Diamino-6-(5-phospho-D-ribosylamino)pyrimidin-4(3H)-one. GTP + 4 H2O <=> Formate + 2,5-Diamino-6-(5-phospho-D-ribosylamino)pyrimidin-4(3H)-one + 2 Orthophosphate (R00425, EC 3.5.4.25). Catalysed by 3,4-dihydroxy 2-butanone 4-phosphate synthase / GTP cyclohydrolase II: BCUE_0506.
(2) 2,5-Diamino-6-(5-phospho-D-ribosylamino)pyrimidin-4(3H)-one <=> 5-Amino-6-(5'-phosphoribosylamino)uracil. 2,5-Diamino-6-(5-phospho-D-ribosylamino)pyrimidin-4(3H)-one + H2O <=> 5-Amino-6-(5'-phosphoribosylamino)uracil + Ammonia (R03459, EC 3.5.4.26). Catalysed by diaminohydroxyphosphoribosylaminopyrimidine deaminase / 5-amino-6-(5-phosphoribosylamino)uracil reductase: BCUE_0022.
(3) 5-Amino-6-(5'-phosphoribosylamino)uracil <=> 5-Amino-6-(5'-phospho-D-ribitylamino)uracil. 5-Amino-6-(5'-phospho-D-ribitylamino)uracil + NADP+ <=> 5-Amino-6-(5'-phosphoribosylamino)uracil + NADPH + H+ (R03458, EC 1.1.1.193). Catalysed by diaminohydroxyphosphoribosylaminopyrimidine deaminase / 5-amino-6-(5-phosphoribosylamino)uracil reductase: BCUE_0022.
(4) 5-Amino-6-(5'-phospho-D-ribitylamino)uracil <=> 5-Amino-6-(1-D-ribitylamino)uracil. Reaction R07280. No gene is listed for this step.
(5) New starting compound: D-Ribulose 5-phosphate <=> L-3,4-Dihydroxybutan-2-one 4-phosphate. D-Ribulose 5-phosphate <=> L-3,4-Dihydroxybutan-2-one 4-phosphate + Formate (R07281, EC 4.1.99.12). Catalysed by 3,4-dihydroxy 2-butanone 4-phosphate synthase / GTP cyclohydrolase II: BCUE_0506.
